TBhypo2152_SEED_model (celawson87/reverseEcology): Folate biosynthesis
Organism: an organism or community that the file does not name
10 reactions and 5 genes.
The model file names no subsystems; reactions are grouped by the subsystem or pathway that their identifiers have in BiGG, VMH, KEGG or MetaCyc, so a group may be only a fragment of its pathway.

reaction | equation | compartment | EC | gene rule | PMID
GTP 7,8-8,9-dihydrolase | H2O + GTP -> Formamidopyrimidine nucleoside triphosphate | cytosol_0 | 3.5.4.16 | kb|g.261680.CDS.832 | -
Formamidopyrimidine nucleoside triphosphate 7,8-8,9-dihydrolase | H2O + Formamidopyrimidine nucleoside triphosphate <-> H+ + 2,5-Diaminopyrimidine nucleoside triphosphate + Formate | cytosol_0 | 3.5.4.16 | kb|g.261680.CDS.832 | -
GTP 7,8-8,9-dihydrolase | 2,5-Diaminopyrimidine nucleoside triphosphate <-> 2,5-Diamino-6-(5'-triphosphoryl-3',4'-trihydroxy-2'-oxopentyl)- amino-4-oxopyrimidine | cytosol_0 | 6.-.-.- | kb|g.261680.CDS.832 | -
2-Amino-4-hydroxy-6-(erythro-1,2,3-trihydroxypropyl) | 2,5-Diamino-6-(5'-triphosphoryl-3',4'-trihydroxy-2'-oxopentyl)- amino-4-oxopyrimidine -> H2O + 7,8-Dihydroneopterin 3'-triphosphate | cytosol_0 | 3.5.4.16 | kb|g.261680.CDS.832 | -
Tetrahydrofolate:L-glutamate gamma-ligase (ADP-forming) | ATP + Tetrahydrofolate + L-Glutamate -> H+ + Phosphate + THF-L-glutamate + ADP | cytosol_0 | 6.3.2.17 | kb|g.261680.CDS.795 and kb|g.261680.CDS.795 | -
2-Amino-4-hydroxy-6-(D-erythro-1,2,3-trihydroxypropyl)-7,8- | Dihydroneopterin <-> 6-hydroxymethyl dihydropterin + Glycolaldehyde | cytosol_0 | 4.1.2.25 | kb|g.261680.CDS.834 | -
2-Amino-4-hydroxy-6-hydroxymethyl-7,8-dihydropteridine:4- | 6-hydroxymethyl dihydropterin + ABEE <-> Dihydropteroate + H2O | cytosol_0 | 2.5.1.15 | kb|g.261680.CDS.833 | -
7,8-dihydropteroate:L-glutamate ligase (ADP-forming) | Dihydropteroate + ATP + L-Glutamate -> H+ + Dihydrofolate + Phosphate + ADP | cytosol_0 | 6.3.2.17 | kb|g.261680.CDS.795 and kb|g.261680.CDS.795 | -
ATP:2-amino-4-hydroxy-6-hydroxymethyl-7,8-dihydropteridine | 6-hydroxymethyl dihydropterin + ATP <-> AMP + 2-Amino-4-hydroxy-6-hydroxymethyl-7-8-dihydropteridinediphosphate | cytosol_0 | 2.7.6.3 | kb|g.261680.CDS.835 | -
2-Amino-4-hydroxy-6-hydroxymethyl-7,8-dihydropteridine- | 2-Amino-4-hydroxy-6-hydroxymethyl-7-8-dihydropteridinediphosphate + ABEE -> Dihydropteroate + PPi | cytosol_0 | 2.5.1.15 | kb|g.261680.CDS.833 | -